One subsystem of SRR9222218.asm1 (Gibbons-Lab/2021_microbiome_course_data), a genome-scale metabolic model of an organism or community that the file does not name: 130 reactions and 116 genes.
The model file names no subsystems; reactions are grouped by the subsystem or pathway that their identifiers have in BiGG, VMH, KEGG or MetaCyc, so a group may be only a fragment of its pathway.

reaction | equation | compartment | EC | gene rule | PMID
1,3-propanediol dehydrogenase | 3-Hydroxypropanal + H+ + NADPH ⇌ 1,3-Propanediol + NADP+ | cytosol | - | k141_233_44 | -
2-dehydro-D-gluconate reductase (NADH) | 2-Dehydro-D-gluconate + H+ + NADH → D-Gluconate + NAD+ | cytosol | - | k141_111_13 or k141_151_15 | -
5-keto-D-gluconate 5-reductase | D-Gluconate + NAD+ ⇌ 5-Dehydro-D-gluconate + H+ + NADH | cytosol | - | k141_39_2 | -
5-dehydro-D-gluconate reductase | 5-Dehydro-D-gluconate + H+ + NADPH → D-Gluconate + NADP+ | cytosol | 1.1.1.69 | k141_39_2 | -
Gluconokinase | ATP + D-Gluconate → 6-Phospho-D-gluconate + ADP + H+ | cytosol | 2.7.1.12 | k141_214_11 | -
Phosphogluconate phosphatase | 6-Phospho-D-gluconate + H2O → D-Gluconate + Phosphate | cytosol | - | k141_64_3 | -
L-idonate 5-dehydrogenase | 5-Dehydro-D-gluconate + H+ + NADH ⇌ L-Idonate + NAD+ | cytosol | 1.1.1.264, 1.1.1.366 | - | -
2-dehydro-D-gluconate reductase (NADPH) | 2-Dehydro-D-gluconate + H+ + NADPH → D-Gluconate + NADP+ | cytosol | 1.1.1.215 | k141_111_13 or k141_151_15 | -
Arbutin 6-phosphate glucohydrolase | Arbutin 6-phosphate + H2O → D-Glucose 6-phosphate + Hydroquinone | cytosol | 3.2.1.86 | k141_224_10 | -
Phosphoglucomutase | D-Glucose 1-phosphate ⇌ D-Glucose 6-phosphate | cytosol | 5.4.2.2, 5.4.2.5, 5.4.2.8 | k141_233_61 or k141_237_66 or k141_52_21 or k141_64_3 or k141_85_11 | -
N-acetylmuramate 6-phosphate hydrolase | N-acetylmuramate 6-phosphate + H2O → N-Acetyl-D-glucosamine 6-phosphate + D-Lactate | cytosol | 4.2.1.126 | k141_164_14 | -
N-acetylglucosamine-6-phosphate deacetylase | N-Acetyl-D-glucosamine 6-phosphate + H2O → Acetate + D-Glucosamine 6-phosphate | cytosol | 3.5.1.25 | k141_183_34 or k141_233_16 | -
Glucosamine-6-phosphate deaminase | D-Glucosamine 6-phosphate + H2O → D-Fructose 6-phosphate + Ammonium | cytosol | 3.5.99.6 | k141_82_11 | -
D-fructose 6-phosphate phosphatase | D-Fructose 6-phosphate + H2O → D-Fructose + Phosphate | cytosol | - | k141_53_29 or k141_64_3 | -
Hexokinase (D-fructose:ATP) | ATP + D-Fructose → ADP + D-Fructose 6-phosphate + H+ | cytosol | 2.7.1.1, 2.7.1.4 | k141_213_44 or k141_217_5 or k141_224_22 or k141_42_7 | -
Mannitol-1-phosphate 5-dehydrogenase | D-Mannitol 1-phosphate + NAD+ ⇌ D-Fructose 6-phosphate + H+ + NADH | cytosol | 1.1.1.17 | - | -
Mannose-6-phosphate isomerase | D-Mannose 6-phosphate ⇌ D-Fructose 6-phosphate | cytosol | 5.3.1.8 | k141_116_3 | -
Sorbitol-6-phosphate dehydrogenase | NAD+ + D-Sorbitol 6-phosphate ⇌ D-Fructose 6-phosphate + H+ + NADH | cytosol | 1.1.1.140 | - | -
N-acetylmannosamine 6-phosphate epimerase | N-Acetyl-D-mannosamine 6-phosphate ⇌ N-Acetyl-D-glucosamine 6-phosphate | cytosol | 5.1.3.9 | - | -
N-Acetylneuraminate lyase | N-Acetylneuraminate → N-Acetyl-D-mannosamine + Pyruvate | cytosol | 4.1.3.3 | k141_173_15 or k141_234_33 | -
N-acetyl-D-mannosamine kinase | N-Acetyl-D-mannosamine + ATP → N-Acetyl-D-mannosamine 6-phosphate + ADP + H+ | cytosol | 2.7.1.60 | k141_116_3 or k141_213_44 or k141_39_4 or k141_9_19 | -
Methylisocitrate lyase | Methylisocitrate ⇌ Pyruvate + Succinate | cytosol | 4.1.3.30 | - | -
Alcohol dehydrogenase (methanol) | Methanol + NAD+ ⇌ Formaldehyde + H+ + NADH | cytosol | 1.1.1.244 | k141_205_19 or k141_224_24 or k141_224_25 | -
Alcohol dehydrogenase (butanol) | Butanol + NAD+ ⇌ Butanal + H+ + NADH | cytosol | 1.1.1.- | k141_205_19 or k141_233_2 | -
Aldehyde dehydrogenase (butanal, NAD) | Butanal + H2O + NAD+ → Butyrate (n-C4:0) + 2 H+ + NADH | cytosol | - | k141_31_19 or k141_6_9 | -
Acetyl-CoA:butyrate-CoA transferase | Acetyl-CoA + Butyrate (n-C4:0) → Acetate + Butanoyl-CoA | cytosol | 2.8.3.8 | - | -
Aldehyde dehydrogenase (phenylacetaldehyde, NAD) | H2O + NAD+ + Phenylacetaldehyde ⇌ 2 H+ + NADH + Phenylacetic acid | cytosol | 1.2.1.39, 1.2.1.5 | k141_31_19 or k141_6_9 | -
Aldehyde dehydrogenase (propanal, NADP) | H2O + NADP+ + Propanal → 2 H+ + NADPH + Propionate (n-C3:0) | cytosol | - | k141_233_44 | -
Propionate kinase | ADP + Propanoyl phosphate ⇌ ATP + Propionate (n-C3:0) | cytosol | 2.7.2.15 | k141_202_4 | -
Allantoate amidohydrolase | Allantoate + 2 H2O + 2 H+ → CO2 + 2 Ammonium + (-)-Ureidoglycolate | cytosol | 3.5.3.9 | - | -
Altronate hydrolase | D-Altronate → 2-Dehydro-3-deoxy-D-gluconate + H2O | cytosol | 4.2.1.7 | k141_224_54 | -
2-dehydro-3-deoxygluconokinase | 2-Dehydro-3-deoxy-D-gluconate + ATP → 2-Dehydro-3-deoxy-D-gluconate 6-phosphate + ADP + H+ | cytosol | 2.7.1.178, 2.7.1.45 | k141_112_11 or k141_141_11 or k141_68_4 | -
L-fucose isomerase | D Arabinose ⇌ D-Ribulose | cytosol | 5.3.1.3 | - | -
L-arabinose isomerase | L-Arabinose ⇌ L-Ribulose | cytosol | 5.3.1.4, 5.3.1.5 | k141_146_22 | -
L-ribulokinase (L-ribulose) | ATP + L-Ribulose → ADP + H+ + L-Ribulose 5-phosphate | cytosol | 2.7.1.16 | k141_237_30 or k141_237_33 | -
L-ribulose-phosphate 4-epimerase | L-Ribulose 5-phosphate ⇌ D-Xylulose 5-phosphate | cytosol | 5.1.3.4 | k141_195_43 or k141_237_29 | -
6-phospho-beta-glucosidase | 6-Phospho-beta-D-glucosyl-(1,4)-D-glucose + H2O → D-Glucose 6-phosphate + D-Glucose | cytosol | - | k141_224_10 | -
3,5-cyclic-nucleotide phosphodiesterase | Cyclic diguanosine monophosphate + H2O → 5-Phosphoguanylyl(3->5)guanosine + H+ | cytosol | - | k141_164_5 or k141_195_11 or k141_195_70 or k141_224_1 or k141_85_21 | -
2,5-diketo-D-gluconate reductase | 2,5-diketo-D-gluconate + H+ + NADPH → 2-Dehydro-L-gulonate + NADP+ | cytosol | - | k141_111_1 | -
2-Dehydro-L-gulonate reductase to gluconate (NADH) | 2-Dehydro-L-gulonate + H+ + NADH → D-Gluconate + NAD+ | cytosol | - | k141_151_15 or k141_214_62 | -
2-Dehydro-L-gulonate reductase to gluconate (NADPH) | 2-Dehydro-L-gulonate + H+ + NADPH → D-Gluconate + NADP+ | cytosol | - | k141_151_15 or k141_214_62 | -
2-dehydro-L-gulonate reductase (NADH) | 2-Dehydro-L-gulonate + H+ + NADH → L-Idonate + NAD+ | cytosol | - | k141_111_13 or k141_151_15 or k141_214_62 | -
2-dehydro-L-gulonate reductase (NADPH) | 2-Dehydro-L-gulonate + H+ + NADPH → L-Idonate + NADP+ | cytosol | - | k141_111_13 or k141_151_15 or k141_214_62 | -
2,5-diketo-D-gluconate reductase (NADH) | 2,5-diketo-D-gluconate + H+ + NADH → 5-Dehydro-D-gluconate + NAD+ | cytosol | - | k141_111_13 or k141_151_15 or k141_214_62 | -
2,5-diketo-D-gluconate reductase (NADPH) | 2,5-diketo-D-gluconate + H+ + NADPH → 5-Dehydro-D-gluconate + NADP+ | cytosol | 1.1.1.215 | k141_111_13 or k141_151_15 or k141_214_62 | -
Deoxyribokinase | ATP + Deoxyribose → 2-Deoxy-D-ribose 5-phosphate + ADP + H+ | cytosol | 2.7.1.15 | k141_224_22 or k141_58_10 | -
Deoxyribose-phosphate aldolase | 2-Deoxy-D-ribose 5-phosphate → Acetaldehyde + Glyceraldehyde 3-phosphate | cytosol | 4.1.2.4 | k141_104_51 or k141_85_28 | -
Aldehyde dehydrogenase (acetaldehyde, NAD) | Acetaldehyde + H2O + NAD+ → Acetate + 2 H+ + NADH | cytosol | 1.2.1.3, 1.2.1.5 | k141_31_19 or k141_6_9 | -
Aldehyde dehydrogenase (acetaldehyde, NADP) | Acetaldehyde + H2O + NADP+ → Acetate + 2 H+ + NADPH | cytosol | 1.2.1.-, 1.2.1.4, 1.2.1.5 | k141_233_44 or k141_31_19 or k141_6_9 | -
Glyceraldehyde-3-phosphate phosphatase | Glyceraldehyde 3-phosphate + H2O → D-Glyceraldehyde + Phosphate | cytosol | - | k141_195_61 | -
Alcohol dehydrogenase (glycerol) | D-Glyceraldehyde + H+ + NADH ⇌ Glycerol + NAD+ | cytosol | 1.1.1.21, 1.1.1.72 | k141_205_19 or k141_224_25 or k141_233_2 or (k141_140_8 and k141_224_59) | -
Glycerol dehydrogenase | Glycerol + NAD+ → Dihydroxyacetone + H+ + NADH | cytosol | 1.1.1.6 | k141_98_13 | -
Dihydroxyacetone phosphotransferase | Dihydroxyacetone + Phosphoenolpyruvate → Dihydroxyacetone phosphate + Pyruvate | cytosol | 2.7.1.121 | k141_114_55 | -
Alkaline phosphatase | Dihydroxyacetone phosphate + H2O → Dihydroxyacetone + Phosphate | cytosol | 3.1.3.1, 3.1.3.2 | k141_210_64 or k141_64_3 | -
L-fuculose 1-phosphate aldolase | L-Fuculose 1-phosphate ⇌ Dihydroxyacetone phosphate + L-Lactaldehyde | cytosol | 4.1.2.17 | k141_213_67 or k141_237_29 | -
Glycerol-3-phosphate dehydrogenase (NADP) | Glycerol 3-phosphate + NADP+ ⇌ Dihydroxyacetone phosphate + H+ + NADPH | cytosol | 1.1.1.94 | k141_234_65 | -
Rhamnulose-1-phosphate aldolase | L-Rhamnulose 1-phosphate ⇌ Dihydroxyacetone phosphate + L-Lactaldehyde | cytosol | 4.1.2.19 | k141_213_67 or k141_213_69 | -
Tagatose-bisphosphate aldolase | D-Tagatose 1,6-biphosphate ⇌ Dihydroxyacetone phosphate + Glyceraldehyde 3-phosphate | cytosol | 4.1.2.40 | k141_146_8 or k141_183_33 | -
Lactaldehyde dehydrogenase | H2O + L-Lactaldehyde + NAD+ → 2 H+ + L-Lactate + NADH | cytosol | 1.2.1.22 | k141_31_19 or k141_6_9 | -
Lacaldehyde reductase (S-propane-1,2-diol forming) | H+ + L-Lactaldehyde + NADH ⇌ (S)-Propane-1,2-diol + NAD+ | cytosol | 1.1.1.77 | k141_205_19 or k141_224_24 or k141_224_25 or k141_6_9 | -
Glycerol kinase | ATP + Glycerol → ADP + Glycerol 3-phosphate + H+ | cytosol | 2.7.1.30 | k141_69_4 | -
Phosphopentomutase 2 (deoxyribose) | 2-Deoxy-D-ribose 1-phosphate ⇌ 2-Deoxy-D-ribose 5-phosphate | cytosol | 5.4.2.7 | k141_104_20 | -
D-fructose 1-phosphate phosphatase | D-Fructose 1-phosphate + H2O → D-Fructose + Phosphate | cytosol | - | k141_53_29 or k141_64_3 | -
Beta-fructofuranosidase | H2O + Sucrose 6-phosphate → D-Fructose + D-Glucose 6-phosphate | cytosol | 3.2.1.26 | - | -
Fructose-1-phosphate kinase | ATP + D-Fructose 1-phosphate → ADP + D-Fructose 1,6-bisphosphate + H+ | cytosol | 2.7.1.56 | k141_114_54 | -
Galactarate dehydratase | D-Galactarate → 5-Dehydro-4-deoxy-D-glucarate + H2O | cytosol | 4.2.1.42 | k141_224_54 or k141_31_27 | -
5-dehydro-4-deoxyglucarate aldolase | 5-Dehydro-4-deoxy-D-glucarate → 2-Hydroxy-3-oxopropanoate + Pyruvate | cytosol | 4.1.2.20 | - | -
Hydroxypyruvate isomerase | Hydroxypyruvate ⇌ 2-Hydroxy-3-oxopropanoate | cytosol | 5.3.1.22 | - | -
Aldose-1-epimerase | Beta D-Galactose → D-Galactose | periplasm | 5.1.3.3 | k141_237_70 | -
A-galactosidase (melibiose) | H2O + Melibiose → D-Galactose + D-Glucose | cytosol | 3.2.1.22 | k141_106_14 or k141_237_58 or k141_78_16 | -
Galactitol-1-phosphate dehydrogenase | Galactitol 1-phosphate + NAD+ ⇌ H+ + NADH + D-Tagatose 6-phosphate | cytosol | 1.1.1.251 | k141_224_25 or k141_237_144 | -
Phosphofructokinase | ATP + D-Tagatose 6-phosphate → ADP + H+ + D-Tagatose 1,6-biphosphate | cytosol | 2.7.1.11, 2.7.1.144, 2.7.1.56 | k141_114_54 or k141_118_13 or k141_213_39 or k141_214_7 | -
Glucuronate isomerase (D-glucuronate) | D-Glucuronate ⇌ D-Fructuronate | cytosol | 5.3.1.12 | k141_67_21 | -
Mannonate oxidoreductase | D-Mannonate + NAD+ ⇌ D-Fructuronate + H+ + NADH | cytosol | 1.1.1.57 | k141_224_53 | -
Glucuronate isomerase (D-galacturonate) | D-Galacturonate ⇌ D-Tagaturonate | cytosol | 5.3.1.12 | k141_67_21 | -
Tagaturonate reductase | D-Altronate + NAD+ ⇌ H+ + NADH + D-Tagaturonate | cytosol | 1.1.1.58 | k141_224_53 | -
3-phosphohydroxypyruvate phosphatase | 3-Phosphohydroxypyruvate + H2O → Hydroxypyruvate + Phosphate | cytosol | - | - | -
Hydroxypyruvate reductase (NADH) | H+ + Hydroxypyruvate + NADH → (R)-Glycerate + NAD+ | cytosol | 1.1.1.26, 1.1.1.29, 1.1.1.81 | k141_111_13 or k141_151_13 or k141_151_15 or k141_214_62 or k141_41_4 | -
Hydroxypyruvate reductase (NADPH) | H+ + Hydroxypyruvate + NADPH → (R)-Glycerate + NADP+ | cytosol | 1.1.1.79, 1.1.1.81 | k141_111_13 or k141_151_13 or k141_151_15 or k141_214_62 or k141_41_4 | -
Acetyl-CoA:hexanoate-CoA transferase | Acetyl-CoA + Hexanoate (n-C6:0) → Acetate + Hexanoyl-CoA (n-C6:0CoA) | cytosol | 2.8.3.8 | - | -
Ketoinositol reductase | 2-Inosose + H+ + NADPH → Myo-Inositol + NADP+ | cytosol | - | k141_187_3 or k141_237_98 | -
B-galactosidase | H2O + Lactose → D-Galactose + D-Glucose | cytosol | 3.2.1.108, 3.2.1.23 | k141_231_78 or k141_85_15 | -
B-galactosidase | H2O + Lactose → D-Galactose + D-Glucose | periplasm | 3.2.1.108, 3.2.1.23 | k141_231_78 | -
Lyxose isomerase | L-Lyxose → L-Xylulose | cytosol | 5.3.1.- | k141_213_68 | -
L-xylulokinase | ATP + L-Xylulose → ADP + H+ + L-Xylulose 5-phosphate | cytosol | 2.7.1.53 | k141_237_33 | -
L-xylulose 5-phosphate 3-epimerase | L-Xylulose 5-phosphate → L-Ribulose 5-phosphate | cytosol | 5.-.-.-, 5.1.3.22 | - | -
Malate decarboxylating oxidoreductase (decarboxylating) | D-Malate + NAD+ → CO2 + NADH + Pyruvate | cytosol | 1.1.1.83 | k141_67_38 | -
2-O-alpha-mannosyl-6-phosphate-D-glycerate hydrolase | H2O + 2(alpha-D-Mannosyl-6-phosphate)-D-glycerate → (R)-Glycerate + D-Mannose 6-phosphate | cytosol | 3.2.1.170 | k141_176_2 or k141_91_9 | -
Mannose 6-phosphate phosphatase | H2O + D-Mannose 6-phosphate → D-Mannose + Phosphate | cytosol | - | k141_195_61 or k141_53_29 | -
Hexokinase (D-mannose:ATP) | ATP + D-Mannose → ADP + H+ + D-Mannose 6-phosphate | cytosol | 2.7.1.1, 2.7.1.7 | k141_213_44 | -
Phosphomannomutase | D-Mannose 1-phosphate ⇌ D-Mannose 6-phosphate | cytosol | 5.4.2.8 | k141_233_61 or k141_52_21 or k141_85_11 | -
D-mannonate hydrolyase | D-Mannonate → 2-Dehydro-3-deoxy-D-gluconate + H2O | cytosol | 4.2.1.8 | k141_195_15 | -
2-Oxobutanoate formate lyase | 2-Oxobutanoate + CoA → Formate + Propanoyl-CoA | cytosol | 2.3.1.54 | k141_161_4 or k141_161_5 or k141_161_7 or k141_39_7 or (k141_161_4 and k141_203_56) or (k141_203_56 and k141_39_6) or (k141_203_57 and k141_39_7) or (k141_161_4 and k141_161_5 and k141_203_56) | -
2-methylcitrate synthase | H2O + Oxaloacetate + Propanoyl-CoA → 2-Methylcitrate + CoA + H+ | cytosol | 2.3.3.5 | k141_237_44 or k141_85_27 | -
2-methylcitrate dehydratase | 2-Methylcitrate → Cis-2-Methylaconitate + H2O | cytosol | 4.2.1.79 | - | -
2-methylisocitrate dehydratase | Cis-2-Methylaconitate + H2O ⇌ Methylisocitrate | cytosol | 4.2.1.99 | k141_205_7 | -
Phosphate acetyltransferase | Phosphate + Propanoyl-CoA → CoA + Propanoyl phosphate | cytosol | 2.3.1.222, 2.3.1.8 | k141_234_3 or k141_4_4 | -
Propane-1,2-diol:NADP+ 1-oxidoreductase | H+ + D-Lactaldehyde + NADPH → (R)-Propane-1,2-diol + NADP+ | cytosol | 1.1.1 | k141_111_1 or k141_233_43 | -
Phosphopentomutase | Alpha-D-Ribose 1-phosphate ⇌ Alpha-D-Ribose 5-phosphate | cytosol | 5.4.2.2, 5.4.2.7 | k141_104_20 or k141_233_61 or k141_52_21 or k141_85_11 | -
Ribose 5-phosphate phosphatase | H2O + Alpha-D-Ribose 5-phosphate → Phosphate + D-Ribose | cytosol | - | k141_53_29 or k141_64_3 | -
Ribokinase | ATP + D-Ribose → ADP + H+ + Alpha-D-Ribose 5-phosphate | cytosol | 2.7.1.15 | k141_224_22 or k141_58_10 | -
L-rhamnose isomerase | L-Rhamnose ⇌ L-Rhamnulose | cytosol | 5.3.1.14 | k141_213_68 | -
Rhamnulokinase | ATP + L-Rhamnulose → ADP + H+ + L-Rhamnulose 1-phosphate | cytosol | 2.7.1.5 | k141_213_69 | -
Ribulose-5-Phosphate Phosphatase | H2O + D-Ribulose 5-phosphate → Phosphate + D-Ribulose | cytosol | - | k141_64_3 | -
Sucrose hydrolyzing enzyme | H2O + Sucrose → D-Fructose + D-Glucose | cytosol | 2.4.1.10, 2.4.1.4, 2.4.1.9, 3.2.1.10, 3.2.1.20, 3.2.1.26, 3.2.1.48 | k141_180_67 or k141_37_10 | -
L(+)-tartrate dehydratase | L-tartrate → H2O + Oxaloacetate | cytosol | 4.2.1.32 | k141_4_5 | -
Trehalose-6-phosphate hydrolase | H2O + Alpha,alpha'-Trehalose 6-phosphate → D-Glucose 6-phosphate + D-Glucose | cytosol | 3.2.1.122, 3.2.1.93 | k141_180_67 or k141_37_10 | -
UDPglucose 4-epimerase | UDPglucose ⇌ UDPgalactose | cytosol | 5.1.3.2 | k141_119_14 or k141_180_33 or k141_212_20 or k141_219_12 or k141_75_9 or k141_9_26 | -
Xylulokinase | ATP + D-Xylulose → ADP + H+ + D-Xylulose 5-phosphate | cytosol | 2.7.1.17 | k141_121_6 or k141_146_21 or k141_237_33 or k141_39_8 | -
Amylomaltase (maltotriose) | Maltose + Maltotriose → D-Glucose + Maltotetraose | cytosol | 2.4.1.25 | k141_237_116 | -
Amylomaltase (maltotetraose) | Maltose + Maltotetraose → D-Glucose + Maltopentaose | cytosol | 2.4.1.25 | k141_237_116 | -
Amylomaltase (maltopentaose) | Maltose + Maltopentaose → D-Glucose + Maltohexaose | cytosol | 2.4.1.25 | k141_237_116 | -
Amylomaltase (maltohexaose) | Maltose + Maltohexaose → D-Glucose + Maltoheptaose | cytosol | 2.4.1.25 | k141_237_116 | -
Maltodextrin glucosidase (maltoheptaose) | H2O + Maltoheptaose → D-Glucose + Maltohexaose | cytosol | 3.2.1.20 | k141_180_67 or k141_237_58 | -
Maltodextrin glucosidase (maltohexaose) | H2O + Maltohexaose → D-Glucose + Maltopentaose | cytosol | 3.2.1.20 | k141_180_67 or k141_237_58 | -
Maltodextrin glucosidase (maltopentaose) | H2O + Maltopentaose → D-Glucose + Maltotetraose | cytosol | 3.2.1.20, 3.2.1.74 | k141_180_67 or k141_237_58 | -
Maltodextrin glucosidase (maltotetraose) | H2O + Maltotetraose → D-Glucose + Maltotriose | cytosol | - | k141_180_67 or k141_237_58 or k141_53_32 | -
Maltodextrin glucosidase (maltotriose) | H2O + Maltotriose → D-Glucose + Maltose | cytosol | 3.2.1.20 | k141_180_67 or k141_237_58 or k141_53_32 | -
Maltose trehalose isomerase | Trehalose ⇌ Maltose | cytosol | 5.4.99.16 | k141_180_67 or k141_37_10 | -
Maltodextrin phosphorylase (maltopentaose) | Maltopentaose + Phosphate ⇌ D-Glucose 1-phosphate + Maltotetraose | cytosol | 2.4.1.1 | k141_237_57 | -
Maltodextrin phosphorylase (maltohexaose) | Maltohexaose + Phosphate ⇌ D-Glucose 1-phosphate + Maltopentaose | cytosol | 2.4.1.1 | k141_237_57 | -
Maltodextrin phosphorylase (maltoheptaose) | Maltoheptaose + Phosphate ⇌ D-Glucose 1-phosphate + Maltohexaose | cytosol | 2.4.1.1 | k141_237_57 | -
Maltooligosyltrehalose synthase (maltohexaose) | Maltohexaose → Maltotetraosyltrehalose | cytosol | - | k141_237_58 | -
Maltooligosyltrehalose trehalohydrolase (maltotetraosyltrehalose) | H2O + Maltotetraosyltrehalose → Maltotetraose + Trehalose | cytosol | - | k141_5_23 | -
Maltooligosyltrehalose synthase (maltotetraose) | Maltotetraose → Maltosyltrehalose | cytosol | - | k141_237_58 | -
Maltooligosyltrehalose trehalohydrolase (maltosyltrehalose) | H2O + Maltosyltrehalose → Maltose + Trehalose | cytosol | - | k141_5_23 | -
Maltooligosyltrehalose synthase (maltopentaose) | Maltopentaose → Maltotriosyltrehalose | cytosol | - | k141_237_58 | -
Maltooligosyltrehalose trehalohydrolase (maltotriosyltrehalose) | H2O + Maltotriosyltrehalose → Maltotriose + Trehalose | cytosol | - | k141_5_23 | -
Maltooligosyltrehalose synthase (maltoheptaose) | Maltoheptaose → Maltopentaosyltrehalose | cytosol | - | k141_237_58 | -
Maltooligosyltrehalose trehalohydrolase (maltopentaosyltrehalose) | H2O + Maltopentaosyltrehalose → Maltopentaose + Trehalose | cytosol | - | k141_5_23 | -

Genes: k141_233_44, k141_111_13, k141_151_15, k141_214_62, k141_39_2, k141_224_10, k141_164_14, k141_173_15, k141_234_33, k141_183_34, k141_233_16, k141_205_19, k141_224_24, k141_224_25, k141_233_2, k141_140_8, k141_224_59, k141_31_19, k141_6_9, k141_210_64, k141_64_3, k141_224_54, k141_237_116, k141_116_3, k141_213_44, k141_39_4, k141_9_19, k141_146_22, k141_164_5, k141_195_11, k141_195_70, k141_224_1, k141_85_21, k141_112_11, k141_141_11, k141_68_4, k141_114_55, k141_111_1, k141_224_22, k141_58_10, k141_104_51, k141_85_28, k141_53_29, k141_213_67, k141_237_29, k141_114_54, k141_234_65, k141_82_11, k141_31_27, k141_237_70, k141_106_14, k141_237_58, k141_78_16, k141_195_61, k141_237_144, k141_98_13, k141_69_4, k141_214_11, k141_67_21, k141_217_5, k141_42_7, k141_151_13, k141_41_4, k141_187_3, k141_237_98, k141_231_78, k141_85_15, k141_213_68, k141_67_38, k141_224_53, k141_176_2, k141_91_9, k141_237_44, k141_85_27, k141_205_7, k141_180_67, k141_53_32, k141_237_57, k141_195_15, k141_5_23, k141_37_10, k141_161_4, k141_161_5, k141_161_7, k141_39_7, k141_203_56, k141_39_6, k141_203_57, k141_118_13, k141_213_39, k141_214_7, k141_233_61, k141_237_66, k141_52_21, k141_85_11, k141_202_4, k141_233_43, k141_104_20, k141_234_3, k141_4_4, k141_237_30, k141_237_33, k141_195_43, k141_213_69, k141_4_5, k141_146_8, k141_183_33, k141_119_14, k141_180_33, k141_212_20, k141_219_12, k141_75_9, k141_9_26, k141_121_6, k141_146_21, k141_39_8

Subsystem: Alternate Carbon Metabolism